# Vitamin B6 metabolism - Francisella tularensis subsp. tularensis SCHU S4
KEGG pathway ftu00750
Organism: Francisella tularensis subsp. tularensis SCHU S4 (Prokaryotes > Bacteria > other Gammaproteobacteria > Francisella)
Projected from a reference pathway through KEGG orthologs, so not all of it need apply to this organism.
Class: Metabolism > Metabolism of cofactors and vitamins

Reactions
  2-Oxo-3-hydroxy-4-phosphobutanoate <=> O-Phospho-4-hydroxy-L-threonine. O-Phospho-4-hydroxy-L-threonine + 2-Oxoglutarate <=> 2-Oxo-3-hydroxy-4-phosphobutanoate + L-Glutamate (R05085, EC 2.6.1.52). Catalysed by phosphoserine aminotransferase: serC (FTT_0560c).
  D-Ribose 5-phosphate + D-Glyceraldehyde 3-phosphate + L-Glutamine => Pyridoxal phosphate. D-Ribose 5-phosphate + D-Glyceraldehyde 3-phosphate + L-Glutamine <=> Pyridoxal phosphate + L-Glutamate + 3 H2O + Orthophosphate (R10089, EC 4.3.3.6). Catalysed by pyridoxal 5'-phosphate synthase pdxS subunit: FTT_0511; pyridoxal 5'-phosphate synthase pdxT subunit: FTT_0512.
  O-Phospho-4-hydroxy-L-threonine => 4-Hydroxy-L-threonine. O-Phospho-4-hydroxy-L-threonine + H2O <=> 4-Hydroxy-L-threonine + Orthophosphate (R05086, EC 4.2.3.1). Catalysed by threonine synthase: thrC1 (FTT_0428).
  Pyridoxal => Pyridoxal phosphate. ATP + Pyridoxal <=> ADP + Pyridoxal phosphate (R00174, EC 2.7.1.35). Catalysed by pyridoxine kinase: pdxY (FTT_0288c).
  Pyridoxine => Pyridoxine phosphate. ATP + Pyridoxine <=> ADP + Pyridoxine phosphate (R01909, EC 2.7.1.35). Catalysed by pyridoxine kinase: pdxY.
  Pyridoxamine => Pyridoxamine phosphate. ATP + Pyridoxamine <=> ADP + Pyridoxamine phosphate (R02493, EC 2.7.1.35). Catalysed by pyridoxine kinase: pdxY.

Compounds on the reference map, across all species
Pyridoxal phosphate; L-Glutamine; D-Ribose 5-phosphate; D-Glyceraldehyde 3-phosphate; Succinate semialdehyde; Pyridoxal; Glycolaldehyde; D-Erythrose 4-phosphate; Pyridoxine; Pyridoxamine; Pyridoxine phosphate; Pyridoxamine phosphate; 4-Pyridoxate; 4-Pyridoxolactone; 2-(Acetamidomethylene)succinate; 3-Hydroxy-2-methylpyridine-5-carboxylate; 4-Phospho-D-erythronate; 2-(Hydroxymethyl)-4-oxobutanoate; 3-Hydroxy-2-methylpyridine-4,5-dicarboxylate; 2-(Hydroxymethyl)-3-(acetamidomethylene)succinate; 3-Hydroxy-4-hydroxymethyl-2-methylpyridine-5-carboxylate; 2-Methyl-3-hydroxy-5-formylpyridine-4-carboxylate; Isopyridoxal; 5-Pyridoxolactone; 2-Oxo-3-hydroxy-4-phosphobutanoate; O-Phospho-4-hydroxy-L-threonine; 4-Hydroxy-L-threonine; 2-Amino-3-oxo-4-phosphonooxybutyrate; 3-Amino-2-oxopropyl phosphate

Modules complete in this genome
  Pyridoxal phosphate biosynthesis, R5P + glyceraldehyde-3P + glutamine => pyridoxal-P (M00916)

Related pathways
  Glycolysis / Gluconeogenesis; Pentose phosphate pathway; Glyoxylate and dicarboxylate metabolism; Butanoate metabolism; Thiamine metabolism
